Pathway: Biosynthesis of secondary metabolites - Pseudomonas sp. Lz4W
KEGG pathway pslz01110
Organism: Pseudomonas sp. Lz4W (Prokaryotes > Bacteria > other Gammaproteobacteria > Pseudomonas)
Genes are placed on KEGG's reference pathway by orthology. The organism may not use every step.
Only part of this genome's gene assignments is listed here.
Class: Pathway map

[Reactions]
* 3-Oxo-OPC8-CoA <=> OPC6-CoA. OPC6-CoA + Acetyl-CoA <=> CoA + 3-Oxo-OPC8-CoA (R07891, EC 2.3.1.16). Catalysed by acetyl-CoA acyltransferase: B195_009500.
* 3-Oxo-OPC6-CoA <=> OPC4-CoA. OPC4-CoA + Acetyl-CoA <=> CoA + 3-Oxo-OPC6-CoA (R07895, EC 2.3.1.16). Catalysed by acetyl-CoA acyltransferase: B195_009500.
* 3-Oxo-OPC4-CoA <=> (+)-7-Isojasmonic acid CoA. (+)-7-Isojasmonic acid CoA + Acetyl-CoA <=> CoA + 3-Oxo-OPC4-CoA (R07899, EC 2.3.1.16). Catalysed by acetyl-CoA acyltransferase: B195_009500.
* Acetyl-CoA <=> Acetoacetyl-CoA. 2 Acetyl-CoA <=> CoA + Acetoacetyl-CoA (R00238, EC 2.3.1.16). Catalysed by acetyl-CoA acyltransferase: B195_009500.
* 3-Methyl-2-oxobutanoic acid <=> L-Valine. L-Valine + 2-Oxoglutarate <=> 3-Methyl-2-oxobutanoic acid + L-Glutamate (R01214, EC 2.6.1.42). Catalysed by branched-chain amino acid aminotransferase: B195_020595.
* (S)-3-Methyl-2-oxopentanoic acid <=> L-Isoleucine. L-Isoleucine + 2-Oxoglutarate <=> (S)-3-Methyl-2-oxopentanoic acid + L-Glutamate (R02199, EC 2.6.1.42). Catalysed by branched-chain amino acid aminotransferase: B195_020595.
* Phosphoribosyl-AMP <=> 5-(5-Phospho-D-ribosylaminoformimino)-1-(5-phosphoribosyl)-imidazole-4-carboxamide. Phosphoribosyl-AMP + H2O <=> 5-(5-Phospho-D-ribosylaminoformimino)-1-(5-phosphoribosyl)-imidazole-4-carboxamide (R04037, EC 3.5.4.19). Catalysed by phosphoribosyl-AMP cyclohydrolase: hisI (B195_020915).
* Carbamoyl phosphate <=> L-Citrulline. Carbamoyl phosphate + L-Ornithine <=> Orthophosphate + L-Citrulline (R01398, EC 2.1.3.3). Catalysed by ornithine carbamoyltransferase: B195_004890.
* L-Citrulline <=> N-(L-Arginino)succinate. ATP + L-Citrulline + L-Aspartate <=> AMP + Diphosphate + N-(L-Arginino)succinate (R01954, EC 6.3.4.5). Catalysed by argininosuccinate synthase: B195_004930.
* Propanoyl-CoA + Acetyl-CoA <=> 2-Methylacetoacetyl-CoA. Propanoyl-CoA + Acetyl-CoA <=> CoA + 2-Methylacetoacetyl-CoA (R00927, EC 2.3.1.16). Catalysed by acetyl-CoA acyltransferase: B195_009500.
* Acetaldehyde <=> Acetate. Acetaldehyde + NADP+ + H2O <=> Acetate + NADPH + H+ (R00711, EC 1.2.1.-). Catalysed by aldehyde dehydrogenase: B195_002820.
* L-Valine <=> 3-Methyl-2-oxobutanoic acid. L-Valine + H2O + NAD+ <=> 3-Methyl-2-oxobutanoic acid + Ammonia + NADH + H+ (R01434, EC 1.4.1.9). Catalysed by leucine dehydrogenase: B195_018190.
* L-Isoleucine <=> (S)-3-Methyl-2-oxopentanoic acid. L-Isoleucine + NAD+ + H2O <=> (S)-3-Methyl-2-oxopentanoic acid + Ammonia + NADH + H+ (R02196, EC 1.4.1.9). Catalysed by leucine dehydrogenase: B195_018190.
* 2-Oxo-5-methylthiopentanoic acid <=> Homomethionine. 2-Oxo-5-methylthiopentanoic acid + L-Amino acid <=> Homomethionine + 2-Oxo acid (R08622, EC 2.6.1.-). Catalysed by branched-chain amino acid aminotransferase: B195_020595.
* L-Homocysteine <=> L-Methionine. 5-Methyltetrahydropteroyltri-L-glutamate + L-Homocysteine <=> Tetrahydropteroyltri-L-glutamate + L-Methionine (R04405, EC 2.1.1.14). Catalysed by 5-methyltetrahydropteroyltriglutamate--homocysteine methyltransferase: B195_004770.
* L-Proline <=> (S)-1-Pyrroline-5-carboxylate. L-Proline + Quinone <=> (S)-1-Pyrroline-5-carboxylate + Hydroquinone (R01253, EC 1.5.5.2). Catalysed by RHH-type transcriptional regulator, proline utilization regulon repressor / proline dehydrogenase / delta 1-pyrroline-5-carboxylate dehydrogenase: putA (B195_020635).
* CDP-diacylglycerol <=> Phosphatidylserine. CDP-diacylglycerol + L-Serine <=> CMP + Phosphatidylserine (R01800, EC 2.7.8.8). Catalysed by CDP-diacylglycerol---serine O-phosphatidyltransferase: pssA (B195_011435).
* L-Arginine <=> L-Citrulline. L-Arginine + H2O <=> L-Citrulline + Ammonia (R00552, EC 3.5.3.6). Catalysed by arginine deiminase: B195_017060.
* myo-Inositol <=> 2,4,6/3,5-Pentahydroxycyclohexanone. myo-Inositol + NAD+ <=> 2,4,6/3,5-Pentahydroxycyclohexanone + NADH + H+ (R01183, EC 1.1.1.18). Catalysed by myo-inositol 2-dehydrogenase / D-chiro-inositol 1-dehydrogenase: B195_013320.
* Succinate <=> Succinyl-CoA. ATP + Succinate + CoA <=> ADP + Orthophosphate + Succinyl-CoA (R00405, EC 6.2.1.5). Catalysed by succinyl-CoA synthetase alpha subunit: B195_007480.
* L-Leucine <=> 4-Methyl-2-oxopentanoate. L-Leucine + H2O + NAD+ <=> 4-Methyl-2-oxopentanoate + Ammonia + NADH + H+ (R01088, EC 1.4.1.9). Catalysed by leucine dehydrogenase: B195_018190.
* L-Leucine <=> 4-Methyl-2-oxopentanoate. L-Leucine + 2-Oxoglutarate <=> 4-Methyl-2-oxopentanoate + L-Glutamate (R01090, EC 2.6.1.42). Catalysed by branched-chain amino acid aminotransferase: B195_020595.

[Modules complete in this genome]
* Histidine biosynthesis, PRPP => histidine (M00026)
